Histidine metabolism in Yersinia pseudotuberculosis B 6863
Subsystem of AGORA2 Yersinia pseudotuberculosis B 6863, a genome-scale metabolic model of Yersinia pseudotuberculosis B 6863, version 2.01. It holds 21 reactions and 25 genes.

- ATP + 5-Phospho-alpha-D-ribose 1-diphosphate → Diphosphate + 1-(5-Phosphoribosyl)-ATP in the cytosol. ATP phosphoribosyltransferase (EC 2.4.2.17), encoded by 1286086.3.288_1.peg.
- Water + 1-(5-Phosphoribosyl)-ATP → proton + Diphosphate + 1-(5-Phosphoribosyl)-AMP in the cytosol. phosphoribosyl-ATP pyrophosphatase (EC 3.6.1.31), encoded by 1286086.3.281_5_4.peg.
- Water + 1-(5-Phosphoribosyl)-AMP → 1-(5-Phosphoribosyl)-5-[(5-phosphoribosylamino)methylideneamino]imidazole-4-carboxamide in the cytosol. phosphoribosyl-AMP cyclohydrolase (EC 3.5.4.19), encoded by 1286086.3.281_5_4.peg.
- 1-(5-Phosphoribosyl)-5-[(5-phosphoribosylamino)methylideneamino]imidazole-4-carboxamide ⇌ 5-[(5-phospho-1-deoxyribulos-1-ylamino)methylideneamino]-1-(5-phosphoribosyl)imidazole-4-carboxamide in the cytosol. 1-(5-phosphoribosyl)-5-[(5-phosphoribosylamino)methylideneamino)imidazole-4-carboxamide isomerase (EC 5.3.1.16), encoded by 1286086.3.283_6.peg.
- L-glutamine + 5-[(5-phospho-1-deoxyribulos-1-ylamino)methylideneamino]-1-(5-phosphoribosyl)imidazole-4-carboxamide → 5-Amino-1-(5-Phospho-D-ribosyl)imidazole-4-carboxamide + D-erythro-1-(Imidazol-4-yl)glycerol 3-phosphate + L-glutamate + proton in the cytosol. Imidazole-glycerol-3-phosphate synthase (EC 2.4.2.-), encoded by 1286086.3.284_7.peg.
- D-erythro-1-(Imidazol-4-yl)glycerol 3-phosphate → Water + 3-(Imidazol-4-yl)-2-oxopropyl phosphate in the cytosol. imidazoleglycerol-phosphate dehydratase (EC 4.2.1.19), encoded by 1286086.3.285_11_8.peg.
- 2-Oxoglutarate + L-Histidinol phosphate ⇌ L-glutamate + 3-(Imidazol-4-yl)-2-oxopropyl phosphate in the cytosol. Histidinol-phosphate aminotransferase (EC 2.6.1.9), encoded by 1286086.3.286_9.peg.
- Water + L-Histidinol phosphate → L-Histidinol + hydrogenphosphate in the cytosol. histidinol-phosphatase (EC 3.1.3.15), encoded by 1286086.3.285_11_8.peg.
- Water + L-Histidinol + 2 Nicotinamide adenine dinucleotide → 3 proton + L-histidine + 2 Nicotinamide adenine dinucleotide - reduced in the cytosol. histidinol dehydrogenase (EC 1.1.1.23), encoded by 1286086.3.287_15.peg.
- L-histidine → Ammonium + Urocanate in the cytosol. Histidase (EC 4.3.1.3), encoded by QZ04_RS05725 or hutH.
- Water + Urocanate → 4-Imidazolone-5-propanoate in the cytosol. Urocanase (EC 4.2.1.49), encoded by WP_038824527.1 or QZ04_RS05730.
- 4-Imidazolone-5-propanoate + Water → N-Formimidoyl-L-glutamate + proton in the cytosol. Imidazolonepropionase (EC 3.5.2.7), encoded by hutI or QZ04_RS07345.
- N-Formimidoyl-L-glutamate + Water + proton → Formamide + L-glutamate in the cytosol. formimidoylglutamase (EC 3.5.3.8), encoded by QZ04_RS17115.
- N-Formimidoyl-L-glutamate + Water + proton ⇌ N-Formyl-L-glutamate + Ammonium in the cytosol. N-Formimino-L-glutamate iminohydrolase (EC 3.5.3.8), encoded by QZ04_RS07335.
- Water + N-Formyl-L-glutamate → Formate + L-glutamate in the cytosol. Nforglu[c] amidohydrolase irreversible, encoded by WP_012105168.1 or QZ04_RS07350.
- Water + N-Formyl-L-aspartate ⇌ L-aspartate + Formate in the cytosol. N-Formyl-L-aspartate amidohydrolase, encoded by QZ04_RS08225.
- proton + L-histidine → Carbon dioxide + Histamine in the cytosol. Histidine Decarboxylase (EC 4.1.1.22, 4.1.1.28), encoded by ppc or QZ04_RS05790.
- L-Histidinol + Nicotinamide adenine dinucleotide ⇌ proton + L-Histidinal + Nicotinamide adenine dinucleotide - reduced in the cytosol. L-histidinol:NAD+ oxidoreductase, encoded by (hisD or QZ04_RS01305) or (hisD or QZ04_RS01305).
- Water + L-Histidinal + Nicotinamide adenine dinucleotide → 2 proton + L-histidine + Nicotinamide adenine dinucleotide - reduced in the cytosol. L-histidinal:NAD+ oxidoreductase, encoded by (hisD or QZ04_RS01305) or (hisD or QZ04_RS01305).
- Water + imidazole-4-acetaldehyde + Nicotinamide adenine dinucleotide → 2 proton + imidazol-4-ylacetate + Nicotinamide adenine dinucleotide - reduced in the cytosol. Imidazole Acetaldeyde Dehydrogenase (EC 1.2.1.3), encoded by WP_038823884.1 or gapA.
- Water + Indole-3-acetamide → indole-3-acetate + Ammonium in the cytosol. iad[c] amidohydrolase (EC 3.5.1.4), encoded by QZ04_RS12835.